ModelinRefCondition_atocophe_c (bgoli/cbmpy-dev): Inorganic Ion Transport and Metabolism
Organism: an organism or community that the file does not name
11 reactions.
The model file names no subsystems; reactions are grouped by the subsystem or pathway that their identifiers have in BiGG, VMH, KEGG or MetaCyc, so a group may be only a fragment of its pathway.

reaction | equation | compartment | EC | gene rule | PMID
FE2abcpp: iron (II) transport via ABC system (periplasm) | ATP [cytosol] + H2O [cytosol] + Fe2+ [periplasm] => ADP [cytosol] + H+ [cytosol] + Phosphate [cytosol] + Fe2+ [cytosol] | several | - | - | -
COBALT2abcpp: Cobalt (Co+2) ABC transporter (periplasm) | ATP [cytosol] + H2O [cytosol] + Co2+ [cytosol] => ADP [cytosol] + H+ [cytosol] + Phosphate [cytosol] + Co2+ [periplasm] | several | - | - | -
SULabcpp: sulfate transport via ABC system (periplasm) | ATP [cytosol] + H2O [cytosol] + Sulfate [periplasm] => ADP [cytosol] + H+ [cytosol] + Phosphate [cytosol] + Sulfate [cytosol] | several | 3.6.3.25 | - | -
NAt3pp: sodium transport out via proton antiport (cytoplasm to periplasm) | H+ [periplasm] + Sodium [cytosol] <=> H+ [cytosol] + Sodium [periplasm] | several | - | - | -
PIuabcpp: phosphate transport via ABC system (uptake, periplasm) | ATP [cytosol] + H2O [cytosol] + Phosphate [periplasm] => ADP [cytosol] + H+ [cytosol] + 2 Phosphate [cytosol] | several | 3.6.3.27 | - | -
NH4tpp: ammonia ireversible transport (periplasm) | H+ [periplasm] + Ammonium [periplasm] => H+ [cytosol] + Ammonium [cytosol] | several | - | - | -
CA2t3pp: calcium (Ca+2) transport out via proton antiport (periplasm) | H+ [periplasm] + Calcium [cytosol] => H+ [cytosol] + Calcium [periplasm] | several | - | - | -
MG2tpp: magnesium (+2) transport in via P-type Atpase | ATP [cytosol] + H2O [cytosol] + magnesium [periplasm] => ADP [cytosol] + H+ [cytosol] + Phosphate [cytosol] + magnesium [cytosol] | several | - | - | -
MOBDabcpp: molybdate transport via ABC system (periplasm) | ATP [cytosol] + H2O [cytosol] + Molybdate [periplasm] => ADP [cytosol] + H+ [cytosol] + Phosphate [cytosol] + Molybdate [cytosol] | several | 3.6.3.29 | - | -
ZN2abcpp: Zinc (Zn+2) ABC transporter (periplasm) | ATP [cytosol] + H2O [cytosol] + Zinc [cytosol] => ADP [cytosol] + H+ [cytosol] + Phosphate [cytosol] + Zinc [periplasm] | several | 3.6.3.5 | - | -
ZNabcpp: zinc (Zn+2) transport via ABC system (periplasm) | ATP [cytosol] + H2O [cytosol] + Zinc [periplasm] => ADP [cytosol] + H+ [cytosol] + Phosphate [cytosol] + Zinc [cytosol] | several | 3.6.3.5 | - | -